Acarbose and validamycin biosynthesis - Allobosea sp. NBC_00550
KEGG pathway bow00525
Organism: Allobosea sp. NBC_00550 (Prokaryotes > Bacteria > Alphaproteobacteria > Allobosea)
The steps and any description are KEGG's general ones. This genome's genes are matched to them by orthology.
Only part of this genome's gene assignments is listed here.
Class: Metabolism > Biosynthesis of other secondary metabolites

Reactions:
D-Glucose 1-phosphate => dTDP-glucose. dTTP + D-Glucose 1-phosphate <=> Diphosphate + dTDP-glucose (R02328, EC 2.7.7.24). Catalysed by glucose-1-phosphate thymidylyltransferase: rfbA (NWE53_19470).
dTDP-glucose => dTDP-4-oxo-6-deoxy-D-glucose. dTDP-glucose <=> dTDP-4-oxo-6-deoxy-D-glucose + H2O (R06513, EC 4.2.1.46). Catalysed by dTDP-glucose 4,6-dehydratase: rfbB (NWE53_19455).
